Mannheimia_succiniciproducens_MBEL55E_SEED_model (yw595/SEED): pyrimidine conversions
Organism: [Mannheimia] succiniciproducens MBEL55E
30 reactions and 15 genes.

reaction | equation | compartment | EC | gene rule | PMID
ATP:CMP phosphotransferase | ATP + CMP <-> ADP + CDP | cytosol | 2.7.4.14, 2.7.4.25 | peg.1386 | -
ATP:nucleoside-diphosphate phosphatransferase | ATP + CDP <-> ADP + CTP | cytosol | 2.7.4.6 | peg.629 | -
UTP:ammonia ligase(ADP-forming) | ATP + NH3 + UTP <-> ADP + Phosphate + CTP + 2 H+ | cytosol | 6.3.4.2 | peg.245 | -
CTP aminohydrolase | H2O + CTP + H+ -> NH3 + UTP | cytosol | 3.5.4.13 | peg.1486 | -
UTP:ammonia ligase(ADP-forming) | H2O + ATP + L-Glutamine + UTP -> ADP + Phosphate + L-Glutamate + CTP + 2 H+ | cytosol | 6.3.4.2 | peg.245 | -
ATP:nucleoside-diphosphate phosphatransferase | ATP + UDP <-> ADP + UTP | cytosol | 2.7.4.6 | peg.629 | -
2',3'-Cyclic UMP 3'-nucleotidohydrolase | H2O + 2',3'-Cyclic UMP -> 3'-UMP | cytosol | 3.1.4.16 | peg.62 | -
ATP:nucleoside-diphosphate phosphatransferase | ATP + IDP <-> ADP + ITP | cytosol | 2.7.4.6 | peg.629 | -
5-Methylcytosine aminohydrolase | H2O + H+ + 5-Methylcytosine -> NH3 + Thymine | cytosol | 3.5.4.1 | peg.1794 | -
2'-Deoxycytidine 5'-monophosphate phosphohydrolase | H2O + dCMP -> Phosphate + H+ + Deoxycytidine | cytosol | 3.1.3.5 | peg.1554 | -
Deoxycytidine aminohydrolase | H2O + H+ + Deoxycytidine -> NH3 + Deoxyuridine | cytosol | 3.5.4.5 | peg.1724 | -
ATP:deoxyuridine 5'-phosphotransferase | ATP + Deoxyuridine <-> ADP + dUMP | cytosol | 2.7.1.21 | peg.1655 | -
5,10-Methylenetetrahydrofolate:dUMP C-methyltransferase | 5-10-Methylenetetrahydrofolate + dUMP -> dTMP + Dihydrofolate | cytosol | 2.1.1.45 | peg.385 | -
ATP:dTMP phosphotransferase | ATP + dTMP <-> ADP + dTDP | cytosol | 2.7.4.9 | peg.540 | -
ATP:nucleoside-diphosphate phosphatransferase | ATP + dTDP <-> ADP + TTP | cytosol | 2.7.4.6 | peg.629 | -
ATP:thymidine 5'-phosphotransferase | ATP + Thymidine <-> ADP + dTMP | cytosol | 2.7.1.21 | peg.1655 | -
Thymidylate 5'-phosphohydrolase | H2O + dTMP -> Phosphate + H+ + Thymidine | cytosol | 3.1.3.5 | peg.1554 | -
deoxyuridine:orthophosphate 2-deoxy-D-ribosyltransferase | Phosphate + H+ + Deoxyuridine <-> Uracil + deoxyribose-1-phosphate | cytosol | 2.4.2.1 | peg.1787 | -
Uridine:orthophosphate ribosyltransferase | Phosphate + H+ + Uridine <-> Uracil + Ribose 1-phosphate | cytosol | 2.4.2.3 | peg.2178 | -
UMP:pyrophosphate phosphoribosyltransferase | Uracil + PRPP -> PPi + UMP | cytosol | 2.4.2.9 | peg.1767 | -
Uridine 5'-monophosphate phosphohydrolase | H2O + UMP -> Phosphate + H+ + Uridine | cytosol | 3.1.3.5 | peg.1554 | -
TRDR | NADPH + H+ + trdox <-> NADP + trdrd | cytosol | 1.8.1.9 | peg.891 | -
ATP:CMP phosphotransferase | ATP + dCMP <-> ADP + dCDP | cytosol | 2.7.4.14, 2.7.4.25 | peg.1386 | -
ATP:nucleoside-diphosphate phosphatransferase | ATP + dCDP <-> ADP + dCTP | cytosol | 2.7.4.6 | peg.629 | -
dCTP aminohydrolase | H2O + H+ + dCTP -> NH3 + dUTP | cytosol | 3.5.4.13 | peg.1486 | -
ATP:nucleoside-diphosphate phosphatransferase | ATP + dUDP <-> ADP + dUTP | cytosol | 2.7.4.6 | peg.629 | -
2',3'-Cyclic CMP 3'-nucleotidohydrolase | H2O + 2',3'-Cyclic CMP -> 3'-CMP | cytosol | 3.1.4.16 | peg.62 | -
Cytosine aminohydrolase | H2O + H+ + Cytosine -> NH3 + Uracil | cytosol | 3.5.4.1 | peg.1794 | -
Cytidine-5'-monophosphate phosphohydrolase | H2O + CMP -> Phosphate + H+ + Cytidine | cytosol | 3.1.3.5 | peg.1554 | -
Cytidine aminohydrolase | H2O + H+ + Cytidine -> NH3 + Uridine | cytosol | 3.5.4.5 | peg.1724 | -

Genes: peg.1554, peg.540, peg.1386, peg.62, peg.629, peg.1794, peg.2178, peg.385, peg.1655, peg.1724, peg.891, peg.1486, peg.245, peg.1767, peg.1787